De Novo Triacylglycerol Biosynthesis TG(10:0/17:0/i-17:0) (SMP0101352, PW102392)

Organism: Mus musculus
Category: Metabolic

Description
A triglyceride (TG, triacylglycerol, TAG, or triacylglyceride) is an ester derived from glycerol and three fatty acids. Triglycerides are the main constituents of body fat in humans and other animals, as well as vegetable fat. They are also present in the blood to enable the bidirectional transference of adipose fat and blood glucose from the liver, and are a major component of human skin oils (Wikipedia). De novo biosynthesis of triglycerides is also known as the phosphatidic acid pathway, and it is mainly associated with the liver and adipose tissue. All membrane-localized enzymes are coloured dark green in the image. First, dihydroxyacetone phosphate (or glycerone phosphate) from glycolysis is used by the cytosolic enzyme glycerol-3-phosphate dehydrogenase [NAD(+)] to synthesize sn-glycerol 3-phosphate. Second, the mitochondrial outer membrane enzyme glycerol-3-phosphate acyltransferase esterifies an acyl-group to the sn-1 position of sn-glycerol 3-phosphate to form 1-acyl-sn-glycerol 3-phosphate (lysophosphatidic acid or LPA). The next three steps are localized to the endoplasmic reticulum membrane. The enzyme 1-acyl-sn-glycerol-3-phosphate acyltransferase converts LPA into phosphatidic acid (1,2-diacyl-sn-glycerol 3-phosphate) by esterifying an acyl-group to the sn-2 position of the glycerol backbone. Next, magnesium-dependent phosphatidate phosphatase catalyzes the conversion of phosphatidic acid into diacylglycerol. Last, the enzyme diacylglycerol O-acyltransferase synthesizes triacylglycerol from diacylglycerol and a fatty acyl-CoA.

Proteins
Diacylglycerol O-acyltransferase 1 (Dgat1, Q9Z2A7); Glycerol-3-phosphate acyltransferase 1, mitochondrial (Gpam, Q61586); Phosphatidate phosphatase LPIN1 (Lpin1, Q91ZP3); 1-acyl-sn-glycerol-3-phosphate acyltransferase beta (Agpat2, Q8K3K7); Glycerol-3-phosphate dehydrogenase [NAD(+)], cytoplasmic (Gpd1, P13707)

Metabolites
Coenzyme A; DG(10:0/17:0/0:0); Decanoyl-CoA; Dihydroxyacetone phosphate; Glycerol 3-phosphate; Heptadecanoyl-CoA; Hydrogen Ion; Isoheptadecanoyl-CoA; LPA(10:0/0:0); NAD; NADH; PA(10:0/17:0); Phosphate; TG(10:0/17:0/i-17:0); Water

Steps
1. NADH + Dihydroxyacetone phosphate + Hydrogen Ion => NAD + Glycerol 3-phosphate; enzyme: Glycerol-3-phosphate dehydrogenase [NAD(+)], cytoplasmic (Gpd1)
2. Decanoyl-CoA + Glycerol 3-phosphate => Coenzyme A + LPA(10:0/0:0); enzyme: Glycerol-3-phosphate acyltransferase 1, mitochondrial (Gpam)
3. Transport: LPA(10:0/0:0) [Mitochondrial Outer Membrane] => LPA(10:0/0:0) [Endoplasmic Reticulum Membrane]
4. Heptadecanoyl-CoA + LPA(10:0/0:0) => Coenzyme A + PA(10:0/17:0); enzyme: 1-acyl-sn-glycerol-3-phosphate acyltransferase beta (Agpat2)
5. PA(10:0/17:0) + Water => DG(10:0/17:0/0:0) + Phosphate; enzyme: Phosphatidate phosphatase LPIN1 (Lpin1)
6. DG(10:0/17:0/0:0) + Isoheptadecanoyl-CoA => Coenzyme A + TG(10:0/17:0/i-17:0); enzyme: Diacylglycerol O-acyltransferase 1 (Dgat1)

Linked pathways
Glycolysis via Dihydroxyacetone phosphate